AGORA 1.03 Yersinia frederiksenii ATCC 33641: Glutathione metabolism
Organism: Yersinia frederiksenii ATCC 33641
8 reactions and 11 genes.

reaction | equation | compartment | EC | gene rule | PMID
5GLUP5T1: (5-Glutamyl)-peptide:amino-acid 5-glutamyltransferase | L-3-Cyanoalanine + L-glutamate(1-) + H+ <=> gamma-Glutamyl-beta-cyanoalanine + H2O | cytosol | - | g.1009.peg.1585 | -
5GLUP5T2: (5-Glutamyl)-peptide:amino-acid 5-glutamyltransferase | L-3-Cyanoalanine + L-glutamate(1-) + 2 H+ => gamma-Glutamyl-3-aminopropiononitrile + CO2 + H2O | cytosol | - | g.1009.peg.1585 | -
AMPTASECG: Alanyl Aminopeptidase (Cys-Gly) | L-cysteinylglycine + H2O => L-cysteine + Glycine | cytosol | 3.4.11.1, 3.4.11.2, 3.4.11.23 | (g.1009.peg.2246 or g.1009.peg.2453) or g.1009.peg.1549 or g.1009.peg.381 or g.1009.peg.1076 or g.1009.peg.809 | -
GLUCYS: Gamma-Glutamylcysteine Synthetase | ATP + L-cysteine + L-glutamate(1-) => ADP + gamma-L-Glutamyl-L-cysteine + H+ + phosphate | cytosol | 6.3.2.2 | g.1009.peg.3911 | -
GTHS: Glutathione Synthetase | ATP + gamma-L-Glutamyl-L-cysteine + Glycine => ADP + Reduced glutathione + H+ + phosphate | cytosol | 6.3.2.3 | g.1009.peg.568 | -
GTHP: Glutathione Peroxidase | 2 Reduced glutathione + Hydrogen peroxide => Oxidized glutathione + 2 H2O | cytosol | - | g.1009.peg.4209 or g.1009.peg.4209 | -
GTHRD: glutathione disulfide reductase | 2 Reduced glutathione + NADP+ <=> Oxidized glutathione + H+ + NADPH | cytosol | - | g.1009.peg.400 | -
GGTA: Gamma-glutamyltransferase | L-cysteinylglycine + L-glutamate(1-) => Reduced glutathione + H2O | cytosol | - | g.1009.peg.1585 | -

Genes: g.1009.peg.1585, g.1009.peg.2246, g.1009.peg.2453, g.1009.peg.1549, g.1009.peg.381, g.1009.peg.1076, g.1009.peg.809, g.1009.peg.3911, g.1009.peg.4209, g.1009.peg.400, g.1009.peg.568